A KEGG organism pathway
Organism: Leptospirillum ferriphilum ML-04 (Prokaryotes > Bacteria > Nitrospirota > Leptospirillum) (part 5 of 5)
The steps and any description are KEGG's general ones. This genome's genes are matched to them by orthology.

## Further reactions
2-Oxobutanoate <=> Propanoyl-CoA. 2 Oxidized ferredoxin + 2-Oxobutanoate + CoA <=> 2 Reduced ferredoxin + Propanoyl-CoA + CO2 + 2 H+ (R01199, EC 1.2.7.1). Catalysed by pyruvate ferredoxin oxidoreductase alpha subunit: LFML04_2418, forA2; pyruvate ferredoxin oxidoreductase beta subunit: LFML04_2417, forB2; pyruvate ferredoxin oxidoreductase gamma subunit: forG1, forG2.
D-Fructose 1-phosphate <=> Glycerone phosphate. D-Fructose 1-phosphate <=> Glycerone phosphate + D-Glyceraldehyde (R02568, EC 4.1.2.13). Catalysed by fructose-bisphosphate aldolase, class II: LFML04_2390; fructose-bisphosphate aldolase / 6-deoxy-5-ketofructose 1-phosphate synthase: LFML04_1323.
D-Fructose 1-phosphate <=> 6-Deoxy-5-ketofructose 1-phosphate. Methylglyoxal + D-Fructose 1-phosphate <=> D-Glyceraldehyde + 6-Deoxy-5-ketofructose 1-phosphate (R10050, EC 2.2.1.11). Catalysed by fructose-bisphosphate aldolase / 6-deoxy-5-ketofructose 1-phosphate synthase: LFML04_1323.
beta-D-Glucose <=> beta-D-Glucose 6-phosphate. ATP + beta-D-Glucose <=> ADP + beta-D-Glucose 6-phosphate (R01600, EC 2.7.1.2). Catalysed by glucokinase: glk.
alpha-D-Glucose <=> Dextrin. Dextrin + H2O <=> D-Glucose + Dextrin (R01791, EC 3.2.1.3). Catalysed by glucoamylase: LFML04_1872, LFML04_1874.
CMP <=> Cytidine. CMP + H2O <=> Cytidine + Orthophosphate (R00511, EC 3.1.3.5). Catalysed by 5'/3'-nucleotidase: LFML04_1295.
CDP <=> CMP. ATP + CMP <=> ADP + CDP (R00512, EC 2.7.4.25). Catalysed by CMP/dCMP kinase: LFML04_1464.
dCTP <=> dUTP. dCTP + H2O <=> dUTP + Ammonia (R02325, EC 3.5.4.13). Catalysed by dCTP deaminase: LFML04_1977.
dUDP <=> dUMP. ATP + dUMP <=> ADP + dUDP (R02098, EC 2.7.4.9). Catalysed by dTMP kinase: LFML04_2091, LFML04_2332, LFML04_2333.
L-Lysine <=> (3S)-3,6-Diaminohexanoate (R00461, EC 5.4.3.2). Catalysed by lysine 2,3-aminomutase: LFML04_1979.
L-Serine <=> 5,10-Methylenetetrahydromethanopterin. L-Serine + 5,6,7,8-Tetrahydromethanopterin <=> 5,10-Methylenetetrahydromethanopterin + Glycine + H2O (R09099, EC 2.1.2.1). Catalysed by glycine hydroxymethyltransferase: glyA.
N-Acetyl-D-glucosamine <=> N-Acetyl-alpha-D-glucosamine 1-phosphate. N-Acetyl-D-glucosamine + ATP <=> N-Acetyl-alpha-D-glucosamine 1-phosphate + ADP (R08968, EC 2.7.1.162, 2.7.1.-). Catalysed by N-acetylmuramate 1-kinase: LFML04_2436.
Chitobiose <=> N-Acetyl-D-glucosamine. Chitobiose + H2O <=> 2 N-Acetyl-D-glucosamine (R00022, EC 3.2.1.52). Catalysed by beta-N-acetylhexosaminidase: LFML04_2207.
Uroporphyrinogen I <=> Coproporphyrinogen I. Uroporphyrinogen I <=> Coproporphyrinogen I + 4 CO2 (R04972, EC 4.1.1.37). Catalysed by uroporphyrinogen decarboxylase: hemE.
Hydroxyproline <=> L-1-Pyrroline-3-hydroxy-5-carboxylate. Hydroxyproline + NAD+ <=> L-1-Pyrroline-3-hydroxy-5-carboxylate + NADH + H+ (R03291, EC 1.5.1.2). Catalysed by pyrroline-5-carboxylate reductase: proC.
Hydroxyproline <=> L-1-Pyrroline-3-hydroxy-5-carboxylate. Hydroxyproline + NADP+ <=> L-1-Pyrroline-3-hydroxy-5-carboxylate + NADPH + H+ (R03293, EC 1.5.1.2). Catalysed by pyrroline-5-carboxylate reductase: proC.
alpha-D-Ribose 1-phosphate <=> D-Ribose 5-phosphate (R01057, EC 5.4.2.2). Catalysed by phosphoglucomutase: LFML04_1327; phosphomannomutase / phosphoglucomutase: LFML04_1021.
UMP <=> Uridine. UMP + H2O <=> Uridine + Orthophosphate (R00963, EC 3.1.3.5). Catalysed by 5'/3'-nucleotidase: LFML04_1295.
UMP <=> Uracil. UMP + Diphosphate <=> Uracil + 5-Phospho-alpha-D-ribose 1-diphosphate (R00966, EC 2.4.2.9). Catalysed by pyrimidine operon attenuation protein / uracil phosphoribosyltransferase: LFML04_1912.
Inositol 1-phosphate <=> myo-Inositol. Inositol 1-phosphate + H2O <=> myo-Inositol + Orthophosphate (R01185, EC 3.1.3.25). Catalysed by myo-inositol-1(or 4)-monophosphatase: LFML04_2475.
2-Polyprenyl-6-methoxy-1,4-benzoquinone <=> 2-Polyprenyl-3-methyl-6-methoxy-1,4-benzoquinone. 2-Polyprenyl-6-methoxy-1,4-benzoquinone + S-Adenosyl-L-methionine <=> 2-Polyprenyl-3-methyl-6-methoxy-1,4-benzoquinone + S-Adenosyl-L-homocysteine (R08774). Catalysed by demethylmenaquinone methyltransferase / 2-methoxy-6-polyprenyl-1,4-benzoquinol methylase: LFML04_2329.
Links Ubiquinol and Ubiquinone. 2 Ubiquinol + Oxygen + 4 H+ <=> 2 Ubiquinone + 2 H2O + 4 H+ (R11325, EC 7.1.1.7). Catalysed by cytochrome bd ubiquinol oxidase subunit I: cydA (LFML04_0538); cytochrome bd ubiquinol oxidase subunit II: LFML04_0539.
L-Aspartate 4-semialdehyde <=> L-Homocysteine. Hydrogen sulfide + L-Aspartate 4-semialdehyde + 2 Reduced ferredoxin + 2 H+ <=> L-Homocysteine + H2O + 2 Oxidized ferredoxin (R12505, EC 2.8.1.16). Catalysed by L-aspartate semialdehyde sulfurtransferase ferredoxin: LFML04_0891.
meso-2,6-Diaminoheptanedioate <=> UDP-N-acetylmuramoyl-L-alanyl-gamma-D-glutamyl-meso-2,6-diaminopimelate. ATP + UDP-N-acetylmuramoyl-L-alanyl-D-glutamate + meso-2,6-Diaminoheptanedioate <=> ADP + Orthophosphate + UDP-N-acetylmuramoyl-L-alanyl-gamma-D-glutamyl-meso-2,6-diaminopimelate (R02788, EC 6.3.2.13). Catalysed by UDP-N-acetylmuramoyl-L-alanyl-D-glutamate--2,6-diaminopimelate ligase: murE (LFML04_0834).
UDP-N-acetylmuramoyl-L-alanyl-gamma-D-glutamyl-meso-2,6-diaminopimelate <=> UDP-N-acetylmuramoyl-L-alanyl-D-glutamyl-6-carboxy-L-lysyl-D-alanyl-D-alanine. ATP + UDP-N-acetylmuramoyl-L-alanyl-gamma-D-glutamyl-meso-2,6-diaminopimelate + D-Alanyl-D-alanine <=> ADP + Orthophosphate + UDP-N-acetylmuramoyl-L-alanyl-D-glutamyl-6-carboxy-L-lysyl-D-alanyl-D-alanine (R04617, EC 6.3.2.10). Catalysed by UDP-N-acetylmuramoyl-tripeptide--D-alanyl-D-alanine ligase: LFML04_0835.
UDP-N-acetylmuramoyl-L-alanyl-D-glutamyl-6-carboxy-L-lysyl-D-alanyl-D-alanine <=> Undecaprenyl-diphospho-N-acetylmuramoyl-L-alanyl-D-glutamyl-meso-2,6-diaminopimeloyl-D-alanyl-D-alanine. UDP-N-acetylmuramoyl-L-alanyl-D-glutamyl-6-carboxy-L-lysyl-D-alanyl-D-alanine + di-trans,poly-cis-Undecaprenyl phosphate <=> UMP + Undecaprenyl-diphospho-N-acetylmuramoyl-L-alanyl-D-glutamyl-meso-2,6-diaminopimeloyl-D-alanyl-D-alanine (R05630, EC 2.7.8.13). Catalysed by phospho-N-acetylmuramoyl-pentapeptide-transferase: mraY (LFML04_0836).
Undecaprenyl-diphospho-N-acetylmuramoyl-L-alanyl-D-glutamyl-meso-2,6-diaminopimeloyl-D-alanyl-D-alanine <=> Undecaprenyl-diphospho-N-acetylmuramoyl-(N-acetylglucosamine)-L-alanyl-D-glutamyl-meso-2,6-diaminopimeloyl-D-alanyl-D-alanine. Undecaprenyl-diphospho-N-acetylmuramoyl-L-alanyl-D-glutamyl-meso-2,6-diaminopimeloyl-D-alanyl-D-alanine + UDP-N-acetyl-alpha-D-glucosamine <=> Undecaprenyl-diphospho-N-acetylmuramoyl-(N-acetylglucosamine)-L-alanyl-D-glutamyl-meso-2,6-diaminopimeloyl-D-alanyl-D-alanine + UDP (R05032, EC 2.4.1.227). Catalysed by UDP-N-acetylglucosamine--N-acetylmuramyl-(pentapeptide) pyrophosphoryl-undecaprenol N-acetylglucosamine transferase: murG (LFML04_0840).
UDP-glucose <=> alpha,alpha'-Trehalose 6-phosphate. UDP-glucose + alpha-D-Glucose 6-phosphate <=> UDP + alpha,alpha'-Trehalose 6-phosphate (R02737, EC 2.4.1.15). Catalysed by trehalose 6-phosphate synthase/phosphatase: LFML04_1565.
alpha,alpha'-Trehalose 6-phosphate <=> alpha,alpha-Trehalose. alpha,alpha'-Trehalose 6-phosphate + H2O <=> alpha,alpha-Trehalose + Orthophosphate (R02778, EC 3.1.3.12). Catalysed by trehalose 6-phosphate phosphatase: otsB (LFML04_1566); trehalose 6-phosphate synthase/phosphatase: LFML04_1565.
UDP-glucose <=> Cellulose. UDP-glucose + Cellulose <=> UDP + Cellulose (R02889, EC 2.4.1.12). Catalysed by cellulose synthase (UDP-forming): acsAB (LFML04_0984).
Nicotinate D-ribonucleotide <=> Nicotinate D-ribonucleoside. Nicotinate D-ribonucleotide + H2O <=> Nicotinate D-ribonucleoside + Orthophosphate (R03346, EC 3.1.3.5). Catalysed by 5'/3'-nucleotidase: LFML04_1295.
NAD+ <=> NADP+. ATP + NAD+ <=> ADP + NADP+ (R00104, EC 2.7.1.23). Catalysed by NAD+ kinase: LFML04_1936.
dGDP <=> dGMP. ATP + dGMP <=> ADP + dGDP (R02090, EC 2.7.4.8). Catalysed by guanylate kinase: LFML04_1516.
dCDP <=> dCMP. ATP + dCMP <=> ADP + dCDP (R01665, EC 2.7.4.25). Catalysed by CMP/dCMP kinase: LFML04_1464.
L-Alanine <=> D-Alanine (R00401, EC 5.1.1.1). Catalysed by alanine racemase: LFML04_2348.
Formate <=> CO2. Formate + NAD+ <=> H+ + CO2 + NADH (R00519, EC 1.17.1.9). Catalysed by formate dehydrogenase major subunit: sfrA (LFML04_0936).
Links Coenzyme M + 5-Methyl-H4SPT and 2-(Methylthio)ethanesulfonate + Tetrahydrosarcinapterin. 5-Methyl-H4SPT + Coenzyme M + 2 Sodium cation(side 1) <=> Tetrahydrosarcinapterin + 2-(Methylthio)ethanesulfonate + 2 Sodium cation(side 2) (R12291, EC 7.2.1.4). Catalysed by tetrahydromethanopterin S-methyltransferase subunit A: LFML04_0654.
Indole <=> L-Tryptophan. L-Serine + Indole <=> L-Tryptophan + H2O (R00674, EC 4.2.1.20). Catalysed by tryptophan synthase alpha chain: LFML04_1941; tryptophan synthase beta chain: trpB.
O-Phospho-L-serine <=> L-Cysteine. O-Phospho-L-serine + Hydrogen sulfide <=> L-Cysteine + Orthophosphate (R07274, EC 2.5.1.47). Catalysed by cysteine synthase: LFML04_0887.
Thymidine <=> dTMP. dTMP + H2O <=> Thymidine + Orthophosphate (R01569, EC 3.1.3.5). Catalysed by 5'/3'-nucleotidase: LFML04_1295.
7,8-Diaminononanoate <=> 8-Amino-7-(carboxyamino)nonanoate. 7,8-Diaminononanoate + CO2 <=> 8-Amino-7-(carboxyamino)nonanoate (R12933, EC 6.3.3.3). Catalysed by dethiobiotin synthetase: LFML04_1534.
Biotin <=> Biotinyl-5'-AMP. ATP + Biotin <=> Diphosphate + Biotinyl-5'-AMP (R01074, EC 6.3.4.15). Catalysed by BirA family transcriptional regulator, biotin operon repressor / biotin---[acetyl-CoA-carboxylase] ligase: birA (LFML04_1125).
Biotinyl-5'-AMP <=> Holo-[carboxylase]. Biotinyl-5'-AMP + Apo-[carboxylase] <=> AMP + Holo-[carboxylase] (R05145, EC 6.3.4.15). Catalysed by BirA family transcriptional regulator, biotin operon repressor / biotin---[acetyl-CoA-carboxylase] ligase: birA.
HCO3- <=> CO2. HCO3- + H+ <=> CO2 + H2O (R10092, EC 4.2.1.1). Catalysed by carbonic anhydrase: LFML04_0045.
alpha-Maltose 1-phosphate <=> Amylose. alpha-Maltose 1-phosphate + Amylose(n) <=> Orthophosphate + Amylose(n+2) (R09994, EC 2.4.99.16). Catalysed by starch synthase (maltosyl-transferring): LFML04_0743.
Starch <=> alpha-D-Glucose. Starch + H2O <=> D-Glucose + Starch (R01790, EC 3.2.1.3). Catalysed by glucoamylase: LFML04_1872, LFML04_1874.
Starch <=> Dextrin. Starch <=> Dextrin + Maltose (R02112, EC 3.2.1.1). Catalysed by maltose alpha-D-glucosyltransferase / alpha-amylase: LFML04_0734, LFML04_0735.
Maltodextrin <=> Maltose. Maltodextrin + H2O <=> Maltose (R11262, EC 3.2.1.1). Catalysed by maltose alpha-D-glucosyltransferase / alpha-amylase: LFML04_0734, LFML04_0735.
Maltose <=> alpha,alpha-Trehalose (R01557, EC 5.4.99.16). Catalysed by maltose alpha-D-glucosyltransferase / alpha-amylase: LFML04_0734, LFML04_0735.
Maltose <=> D-Glucose. Amylose + n D-Glucose <=> n Maltose (R05196, EC 2.4.1.25). Catalysed by 4-alpha-glucanotransferase: LFML04_2392.
Maltose <=> alpha-Maltose 1-phosphate. ATP + Maltose <=> ADP + alpha-Maltose 1-phosphate (R09945, EC 2.7.1.175). Catalysed by maltokinase: LFML04_0744.
Ectoine <=> 5-Hydroxyectoine. Ectoine + 2-Oxoglutarate + Oxygen <=> 5-Hydroxyectoine + Succinate + CO2 (R08050, EC 1.14.11.55). Catalysed by ectoine hydroxylase: LFML04_0402.
Reduced FMN <=> Dimethylbenzimidazole. Reduced FMN + Oxygen <=> Dimethylbenzimidazole + D-Erythrose 4-phosphate + H2O (R09083, EC 1.13.11.79). Catalysed by 5,6-dimethylbenzimidazole synthase: LFML04_1978.
Propanoate <=> Propanoyl-CoA. ATP + Propanoate + CoA <=> AMP + Diphosphate + Propanoyl-CoA (R00925, EC 6.2.1.1). Catalysed by acetyl-CoA synthetase: acsA_2.
Propanoate <=> Propanoyl phosphate. ATP + Propanoate <=> ADP + Propanoyl phosphate (R01353, EC 2.7.2.1). Catalysed by acetate kinase: ackA.
myo-Inositol 4-phosphate <=> myo-Inositol. myo-Inositol 4-phosphate + H2O <=> myo-Inositol + Orthophosphate (R01186, EC 3.1.3.25). Catalysed by myo-inositol-1(or 4)-monophosphatase: LFML04_2475.
3,4-Dihydroxymandelaldehyde <=> 3,4-Dihydroxyphenylethyleneglycol. 3,4-Dihydroxyphenylethyleneglycol + NAD+ <=> 3,4-Dihydroxymandelaldehyde + NADH + H+ (R04880, EC 1.1.1.1). Catalysed by alcohol dehydrogenase, propanol-preferring: LFML04_0384.
Creatinine <=> Creatine. Creatinine + H2O <=> Creatine (R01884, EC 3.5.2.10). Catalysed by creatinine amidohydrolase: LFML04_2162.
UDP-L-arabinose <=> UDP-L-arabinofuranose (R09009, EC 5.4.99.9). Catalysed by UDP-galactopyranose mutase: glf.
sn-Glycerol 3-phosphate <=> Glycerone phosphate. sn-Glycerol 3-phosphate + NAD+ <=> Glycerone phosphate + NADH + H+ (R00842, EC 1.1.1.94). Catalysed by glycerol-3-phosphate dehydrogenase (NAD(P)+): gpsA (LFML04_0470).
sn-Glycerol 3-phosphate <=> Glycerone phosphate. sn-Glycerol 3-phosphate + NADP+ <=> Glycerone phosphate + NADPH + H+ (R00844, EC 1.1.1.94). Catalysed by glycerol-3-phosphate dehydrogenase (NAD(P)+): gpsA.
sn-Glycerol 3-phosphate <=> Glycerone phosphate. sn-Glycerol 3-phosphate + FAD <=> Glycerone phosphate + FADH2 (R00848, EC 1.1.5.3). Catalysed by glycerol-3-phosphate dehydrogenase subunit C: LFML04_0570.
sn-Glycerol 3-phosphate <=> 1-Acyl-sn-glycerol 3-phosphate. Acyl phosphate + sn-Glycerol 3-phosphate <=> 1-Acyl-sn-glycerol 3-phosphate + Orthophosphate (R12241, EC 2.3.1.275). Catalysed by acyl phosphate:glycerol-3-phosphate acyltransferase: LFML04_1861.
1,2-Diacyl-sn-glycerol <=> 3-D-Glucosyl-1,2-diacylglycerol. UDP-glucose + 1,2-Diacyl-sn-glycerol <=> UDP + 3-D-Glucosyl-1,2-diacylglycerol (R02689, EC 2.4.1.315). Catalysed by processive 1,2-diacylglycerol beta-glucosyltransferase: LFML04_0099.
3-D-Glucosyl-1,2-diacylglycerol <=> Diglucosyldiacylglycerol. 3-D-Glucosyl-1,2-diacylglycerol + UDP-glucose <=> Diglucosyldiacylglycerol + UDP (R04377, EC 2.4.1.315). Catalysed by processive 1,2-diacylglycerol beta-glucosyltransferase: LFML04_0099.
3-(Methylthio)propanoate <=> 1,2-Dihydroxy-5-(methylthio)pent-1-en-3-one. 1,2-Dihydroxy-5-(methylthio)pent-1-en-3-one + Oxygen <=> 3-(Methylthio)propanoate + Formate + CO (R07363, EC 1.13.11.53). Catalysed by 1,2-dihydroxy-3-keto-5-methylthiopentene dioxygenase: LFML04_2085.
CDP-diacylglycerol <=> Phosphatidylglycerophosphate. CDP-diacylglycerol + sn-Glycerol 3-phosphate <=> CMP + Phosphatidylglycerophosphate (R01801, EC 2.7.8.5). Catalysed by CDP-diacylglycerol---glycerol-3-phosphate 3-phosphatidyltransferase: pgsA (LFML04_1862).
Phosphatidylglycerophosphate <=> Phosphatidylglycerol. Phosphatidylglycerophosphate + H2O <=> Phosphatidylglycerol + Orthophosphate (R02029, EC 3.1.3.27). Catalysed by phosphatidylglycerophosphatase A: LFML04_1117.
CDP-diacylglycerol + Phosphatidylglycerol <=> Cardiolipin. Phosphatidylglycerol + CDP-diacylglycerol <=> Cardiolipin + CMP (R02030, EC 2.7.8.41). Catalysed by cardiolipin synthase (CMP-forming): LFML04_1622.
D-Glucose 6-phosphate <=> D-Glucose. ATP + D-Glucose <=> ADP + D-Glucose 6-phosphate (R00299, EC 2.7.1.2). Catalysed by glucokinase: glk.
D-Glucose 6-phosphate <=> D-Fructose 6-phosphate (R00771, EC 5.3.1.9). Catalysed by glucose-6-phosphate isomerase: pgi; transaldolase / glucose-6-phosphate isomerase: LFML04_1631.
Cys-Gly <=> Glycine + L-Cysteine. Cys-Gly + H2O <=> L-Cysteine + Glycine (R00899, EC 3.4.11.1). Catalysed by leucyl aminopeptidase: LFML04_0009.
R-S-Cysteinylglycine <=> S-Substituted L-cysteine. R-S-Cysteinylglycine + H2O <=> S-Substituted L-cysteine + Glycine (R04951, EC 3.4.11.1). Catalysed by leucyl aminopeptidase: LFML04_0009.
Glutathione <=> 5-Oxoproline + Cys-Gly. Glutathione <=> Cys-Gly + 5-Oxoproline (R11861, EC 4.3.2.7). Catalysed by glutathione-specific gamma-glutamylcyclotransferase: chaC (LFML04_1472).
L-Asparagine <=> L-Aspartate. L-Asparagine + H2O <=> L-Aspartate + Ammonia (R00485, EC 3.5.1.1). Catalysed by L-asparaginase / beta-aspartyl-peptidase: LFML04_1309.
ITP <=> IMP. ITP + H2O <=> IMP + Diphosphate (R00720, EC 3.6.1.66). Catalysed by XTP/dITP diphosphohydrolase: rdgB.
ITP <=> IDP. ATP + IDP <=> ADP + ITP (R00722, EC 2.7.4.6). Catalysed by nucleoside-diphosphate kinase: LFML04_1451.
Ethanol <=> Acetaldehyde. Ethanol + NADP+ <=> Acetaldehyde + NADPH + H+ (R00746, EC 1.1.1.2). Catalysed by alcohol dehydrogenase (NADP+): LFML04_0746.
Ethanol <=> Acetaldehyde. Ethanol + NAD+ <=> Acetaldehyde + NADH + H+ (R00754, EC 1.1.1.1). Catalysed by alcohol dehydrogenase, propanol-preferring: LFML04_0384.
Dolichyl phosphate D-mannose <=> GDP-mannose + Dolichyl phosphate. GDP-mannose + Dolichyl phosphate <=> GDP + Dolichyl phosphate D-mannose (R01009, EC 2.4.1.83). Catalysed by dolichol-phosphate mannosyltransferase: sc6D (LFML04_1260).
ADP-ribose <=> D-Ribose 5-phosphate. ADP-ribose + H2O <=> AMP + D-Ribose 5-phosphate (R01054, EC 3.6.1.13, 3.6.1.-). Catalysed by ADP-ribose diphosphatase: mutT2 (LFML04_1950).
Acyl-[acyl-carrier protein] <=> trans-2,3-Dehydroacyl-[acyl-carrier protein]. Acyl-[acyl-carrier protein] + NADP+ <=> trans-2,3-Dehydroacyl-[acyl-carrier protein] + NADPH + H+ (R01404, EC 1.3.1.10). Catalysed by enoyl-[acyl-carrier protein] reductase I: LFML04_1072.
Cob(I)alamin <=> Cobamide coenzyme. ATP + Cob(I)alamin <=> Triphosphate + Cobamide coenzyme (R01492, EC 2.5.1.17). Catalysed by cob(I)alamin adenosyltransferase: btuR.
Deoxycytidine <=> dCMP. dCMP + H2O <=> Deoxycytidine + Orthophosphate (R01664, EC 3.1.3.5). Catalysed by 5'/3'-nucleotidase: LFML04_1295.
(R)-S-Lactoylglutathione <=> (R)-Lactate. (R)-S-Lactoylglutathione + H2O <=> Glutathione + (R)-Lactate (R01736, EC 3.1.2.6). Catalysed by hydroxyacylglutathione hydrolase: gloB (LFML04_0087), LFML04_0645.
Nicotinamide-beta-riboside <=> Nicotinamide D-ribonucleotide. Nicotinamide D-ribonucleotide + H2O <=> Nicotinamide-beta-riboside + Orthophosphate (R02323, EC 3.1.3.5). Catalysed by 5'/3'-nucleotidase: LFML04_1295.
Nicotinamide D-ribonucleotide <=> NAD+. ATP + Nicotinamide D-ribonucleotide <=> Diphosphate + NAD+ (R00137, EC 2.7.7.18). Catalysed by nicotinate-nucleotide adenylyltransferase: LFML04_0127.
Deoxyuridine <=> dUMP. dUMP + H2O <=> Deoxyuridine + Orthophosphate (R02102, EC 3.1.3.5). Catalysed by 5'/3'-nucleotidase: LFML04_1295.
(R)-S-Lactoylglutathione <=> Methylglyoxal. (R)-S-Lactoylglutathione <=> Glutathione + Methylglyoxal (R02530, EC 4.4.1.5). Catalysed by lactoylglutathione lyase: LFML04_0101.
beta-D-Fructose 6-phosphate <=> alpha-D-Glucose 6-phosphate. alpha-D-Glucose 6-phosphate <=> beta-D-Fructose 6-phosphate (R02740, EC 5.3.1.9). Catalysed by glucose-6-phosphate isomerase: pgi; transaldolase / glucose-6-phosphate isomerase: LFML04_1631.
3-Oxoacyl-[acyl-carrier protein] <=> (3R)-3-Hydroxyacyl-[acyl-carrier protein]. (3R)-3-Hydroxyacyl-[acyl-carrier protein] + NADP+ <=> 3-Oxoacyl-[acyl-carrier protein] + NADPH + H+ (R02767, EC 1.1.1.100). Catalysed by 3-oxoacyl-[acyl-carrier protein] reductase: LFML04_2131.
(3R)-3-Hydroxyacyl-[acyl-carrier protein] <=> trans-2,3-Dehydroacyl-[acyl-carrier protein]. (3R)-3-Hydroxyacyl-[acyl-carrier protein] <=> trans-2,3-Dehydroacyl-[acyl-carrier protein] + H2O (R10208, EC 4.2.1.59). Catalysed by 3-hydroxyacyl-[acyl-carrier-protein] dehydratase: LFML04_1219.
UDP-N-acetylmuramoyl-L-alanine <=> UDP-N-acetylmuramoyl-L-alanyl-D-glutamate. ATP + UDP-N-acetylmuramoyl-L-alanine + D-Glutamate <=> ADP + Orthophosphate + UDP-N-acetylmuramoyl-L-alanyl-D-glutamate (R02783, EC 6.3.2.9). Catalysed by UDP-N-acetylmuramoylalanine--D-glutamate ligase: murD (LFML04_0838).
UDP-N-acetylmuramoyl-L-alanyl-gamma-D-glutamyl-L-lysine <=> UDPMurNAc(oyl-L-Ala-D-gamma-Glu-L-Lys-D-Ala-D-Ala). ATP + UDP-N-acetylmuramoyl-L-alanyl-gamma-D-glutamyl-L-lysine + D-Alanyl-D-alanine <=> ADP + Orthophosphate + UDPMurNAc(oyl-L-Ala-D-gamma-Glu-L-Lys-D-Ala-D-Ala) (R04573, EC 6.3.2.10). Catalysed by UDP-N-acetylmuramoyl-tripeptide--D-alanyl-D-alanine ligase: LFML04_0835.
UDPMurNAc(oyl-L-Ala-D-gamma-Glu-L-Lys-D-Ala-D-Ala) <=> MurAc(oyl-L-Ala-D-gamma-Glu-L-Lys-D-Ala-D-Ala)-diphospho-undecaprenol. UDPMurNAc(oyl-L-Ala-D-gamma-Glu-L-Lys-D-Ala-D-Ala) + di-trans,poly-cis-Undecaprenyl phosphate <=> UMP + MurAc(oyl-L-Ala-D-gamma-Glu-L-Lys-D-Ala-D-Ala)-diphospho-undecaprenol (R05629, EC 2.7.8.13). Catalysed by phospho-N-acetylmuramoyl-pentapeptide-transferase: mraY.
MurAc(oyl-L-Ala-D-gamma-Glu-L-Lys-D-Ala-D-Ala)-diphospho-undecaprenol <=> Undecaprenyl-diphospho-N-acetylmuramoyl-(N-acetylglucosamine)-L-alanyl-gamma-D-glutamyl-L-lysyl-D-alanyl-D-alanine. MurAc(oyl-L-Ala-D-gamma-Glu-L-Lys-D-Ala-D-Ala)-diphospho-undecaprenol + UDP-N-acetyl-alpha-D-glucosamine <=> Undecaprenyl-diphospho-N-acetylmuramoyl-(N-acetylglucosamine)-L-alanyl-gamma-D-glutamyl-L-lysyl-D-alanyl-D-alanine + UDP (R05662, EC 2.4.1.227). Catalysed by UDP-N-acetylglucosamine--N-acetylmuramyl-(pentapeptide) pyrophosphoryl-undecaprenol N-acetylglucosamine transferase: murG.
XTP <=> Xanthosine 5'-phosphate. XTP + H2O <=> Xanthosine 5'-phosphate + Diphosphate (R02720, EC 3.6.1.66). Catalysed by XTP/dITP diphosphohydrolase: rdgB.
Pantetheine <=> Pantetheine 4'-phosphate. ATP + Pantetheine <=> ADP + Pantetheine 4'-phosphate (R02971, EC 2.7.1.33). Catalysed by type III pantothenate kinase: LFML04_1126.
UDP-N-acetylmuramoyl-L-alanine <=> UDP-N-acetylmuramate. ATP + UDP-N-acetylmuramate + L-Alanine <=> ADP + Orthophosphate + UDP-N-acetylmuramoyl-L-alanine (R03193, EC 6.3.2.8). Catalysed by UDP-N-acetylmuramate--alanine ligase: murC1 (LFML04_0841).
2-Carboxy-2,5-dihydro-5-oxofuran-2-acetate <=> 2-Oxo-2,3-dihydrofuran-5-acetate. 2-Carboxy-2,5-dihydro-5-oxofuran-2-acetate <=> 2-Oxo-2,3-dihydrofuran-5-acetate + CO2 (R03470, EC 4.1.1.44). Catalysed by 4-carboxymuconolactone decarboxylase: LFML04_1828.
2',3'-Cyclic AMP <=> 3'-AMP. 2',3'-Cyclic AMP + H2O <=> 3'-AMP (R03537, EC 3.1.4.16). Catalysed by 2',3'-cyclic-nucleotide 2'-phosphodiesterase: LFML04_0918.
3'-AMP <=> Adenosine. 3'-AMP + H2O <=> Adenosine + Orthophosphate (R01562, EC 3.1.3.6). Catalysed by 5'/3'-nucleotidase: LFML04_1295.
2',3'-Cyclic UMP <=> 3'-UMP. 2',3'-Cyclic UMP + H2O <=> 3'-UMP (R03538, EC 3.1.4.16). Catalysed by 2',3'-cyclic-nucleotide 2'-phosphodiesterase: LFML04_0918.
3'-UMP <=> Uridine. 3'-UMP + H2O <=> Uridine + Orthophosphate (R01877, EC 3.1.3.6). Catalysed by 5'/3'-nucleotidase: LFML04_1295.
Carbamate <=> Carbamoyl phosphate. ATP + Carbamate <=> ADP + Carbamoyl phosphate (R01395, EC 6.3.5.5). Catalysed by carbamoyl-phosphate synthase large subunit: carB; carbamoyl-phosphate synthase small subunit: LFML04_1909.
D-Allose 6-phosphate <=> D-Allulose 6-phosphate (R09030, EC 5.3.1.6). Catalysed by ribose 5-phosphate isomerase B: LFML04_2335.
Glutaminyl-tRNA <=> L-Glutamyl-tRNA(Gln). Glutaminyl-tRNA + L-Glutamate + Orthophosphate + ADP <=> L-Glutamyl-tRNA(Gln) + L-Glutamine + ATP + H2O (R03905, EC 6.3.5.7). Catalysed by aspartyl-tRNA(Asn)/glutamyl-tRNA(Gln) amidotransferase subunit A: gatA (LFML04_2065); aspartyl-tRNA(Asn)/glutamyl-tRNA(Gln) amidotransferase subunit B: LFML04_2064; aspartyl-tRNA(Asn)/glutamyl-tRNA(Gln) amidotransferase subunit C: gatC (LFML04_2067).
2',3'-Cyclic CMP <=> 3'-CMP. 2',3'-Cyclic CMP + H2O <=> 3'-CMP (R03929, EC 3.1.4.16). Catalysed by 2',3'-cyclic-nucleotide 2'-phosphodiesterase: LFML04_0918.
3'-CMP <=> Cytidine. 3'-CMP + H2O <=> Cytidine + Orthophosphate (R02370, EC 3.1.3.6). Catalysed by 5'/3'-nucleotidase: LFML04_1295.
Selenohomocysteine <=> L-Selenomethionine. Selenohomocysteine + 5-Methyltetrahydropteroyltri-L-glutamate <=> L-Selenomethionine + Tetrahydropteroyltri-L-glutamate (R09365, EC 2.1.1.13). Catalysed by 5-methyltetrahydrofolate--homocysteine methyltransferase: LFML04_1035.
L-Selenomethionine <=> Methaneselenol. L-Selenomethionine + H2O <=> Methaneselenol + Ammonia + 2-Oxobutanoate (R04770, EC 4.4.1.11). Catalysed by methionine-gamma-lyase: LFML04_0362.
L-Selenomethionine <=> Selenomethionyl-tRNA(Met). ATP + L-Selenomethionine + tRNA(Met) <=> AMP + Diphosphate + Selenomethionyl-tRNA(Met) (R04773, EC 6.1.1.10). Catalysed by methionyl-tRNA synthetase: LFML04_2094.
2',3'-Cyclic GMP <=> Guanosine 3'-phosphate. 2',3'-Cyclic GMP + H2O <=> Guanosine 3'-phosphate (R05135, EC 3.1.4.16). Catalysed by 2',3'-cyclic-nucleotide 2'-phosphodiesterase: LFML04_0918.
Guanosine 3'-phosphate <=> Guanosine. Guanosine 3'-phosphate + H2O <=> Guanosine + Orthophosphate (R02148, EC 3.1.3.6). Catalysed by 5'/3'-nucleotidase: LFML04_1295.
trans-3-Chloroallyl aldehyde <=> trans-3-Chloro-2-propene-1-ol. trans-3-Chloro-2-propene-1-ol + NAD+ <=> trans-3-Chloroallyl aldehyde + NADH + H+ (R05233, EC 1.1.1.1). Catalysed by alcohol dehydrogenase, propanol-preferring: LFML04_0384.
cis-3-Chloroallyl aldehyde <=> cis-3-Chloro-2-propene-1-ol. cis-3-Chloro-2-propene-1-ol + NAD+ <=> cis-3-Chloroallyl aldehyde + NADH + H+ (R05234, EC 1.1.1.1). Catalysed by alcohol dehydrogenase, propanol-preferring: LFML04_0384.
cis-2-Chloro-4-carboxymethylenebut-2-en-1,4-olide <=> 2-Chloromaleylacetate. cis-2-Chloro-4-carboxymethylenebut-2-en-1,4-olide + H2O <=> 2-Chloromaleylacetate (R05511, EC 3.1.1.45). Catalysed by carboxymethylenebutenolidase: LFML04_0096.
Cobalt-precorrin 3 <=> Cobalt-precorrin 4. Cobalt-precorrin 3 + S-Adenosyl-L-methionine <=> Cobalt-precorrin 4 + S-Adenosyl-L-homocysteine (R05809, EC 2.1.1.131). Catalysed by precorrin-3B C17-methyltransferase / cobalt-factor III methyltransferase: LFML04_2505.
(R)-Lipoate <=> Lipoyl-AMP. ATP + (R)-Lipoate <=> Diphosphate + Lipoyl-AMP (R07770, EC 6.3.1.20). Catalysed by lipoate---protein ligase: lplA.
4-Fluoromuconolactone <=> 2-Maleylacetate. 4-Fluoromuconolactone + H2O <=> 2-Maleylacetate + Hydrofluoric acid (R08121, EC 3.1.1.45). Catalysed by carboxymethylenebutenolidase: LFML04_0096.
(S)-2-Aminobutanoate <=> 2-Oxobutanoate. (S)-2-Aminobutanoate + 2-Oxoglutarate <=> 2-Oxobutanoate + L-Glutamate (R10991, EC 2.6.1.42). Catalysed by branched-chain amino acid aminotransferase: ilvE, LFML04_0430.
(R)-Lipoate <=> Enzyme N6-(lipoyl)lysine. ATP + (R)-Lipoate + [Lipoyl-carrier protein]-L-lysine <=> Protein N6-(lipoyl)lysine + AMP + Diphosphate (R11143, EC 6.3.1.20). Catalysed by lipoate---protein ligase: lplA.
H. pylori KDO2-lipid IVA <=> Stearoyl-KDO2-lipid IVA. Octadecanoyl-[acyl-carrier protein] + H. pylori KDO2-lipid IVA <=> Stearoyl-KDO2-lipid IVA + Acyl-carrier protein (R12193, EC 2.3.1.-). Catalysed by Kdo2-lipid IVA lauroyltransferase/acyltransferase: LFML04_1230.
Acyl-[acyl-carrier protein] <=> Acyl phosphate. Acyl-[acyl-carrier protein] + Orthophosphate <=> Acyl phosphate + Acyl-carrier protein (R12240, EC 2.3.1.274). Catalysed by phosphate acyltransferase: plsX (LFML04_2134).
(R)-Lipoate <=> Lipoylprotein. ATP + (R)-Lipoate + Glycine cleavage system H <=> Lipoylprotein + AMP + Diphosphate (R12433, EC 6.3.1.20). Catalysed by lipoate---protein ligase: lplA.
Dihydrolipoate <=> Dihydrolipoyl-AMP. ATP + Dihydrolipoate <=> Dihydrolipoyl-AMP + Diphosphate (R12434). Catalysed by lipoate---protein ligase: lplA.
Acyl-[acyl-carrier protein] + Malonyl-[acyl-carrier protein] <=> 3-Oxoacyl-[acyl-carrier protein] + CO2 + Acyl-carrier protein (R02768, EC 2.3.1.179). Catalysed by 3-oxoacyl-[acyl-carrier-protein] synthase II: LFML04_2129.

## Other genes on the map
LFML04_1329: cbb3-type cytochrome oxidase, subunit 1 [K00404; EC 7.1.1.9]
LFML04_1847: cbb3-type cytochrome oxidase, subunit 1 [K00404; EC 7.1.1.9]
LFML04_1458: cbb3-type cytochrome oxidase, cytochrome c subunit [K00405]
LFML04_1964: cbb3-type cytochrome oxidase, cytochrome c subunit [K00405]
LFML04_1074: cytochrome b subunit of the bc complex [K00412]
LFML04_0540: cyd operon protein (YbgT) [K00424; EC 7.1.1.7]
LFML04_0079: F0F1-type ATP synthase, subunit a [K02108]
LFML04_0081: F0F1-type ATP synthase, subunit b [K02109]
atpA (LFML04_0083): F0F1-type ATP synthase, alpha subunit [K02111; EC 7.1.2.2, 7.2.2.1]
LFML04_0085: F0F1-type ATP synthase, beta subunit [K02112; EC 7.1.2.2, 7.2.2.1]
LFML04_0082: putative ATP synthase F1, delta subunit [K02113]
LFML04_0086: F0F1-type ATP synthase, epsilon subunit [K02114]
LFML04_0084: F0F1-type ATP synthase, gamma subunit [K02115]
LFML04_1933: cytochrome b/b6, N-terminal domain protein [K02635]
rfaF (LFML04_1233): lipopolysaccharide heptosyltransferase I [K02841; EC 2.4.99.23]
LFML04_1241: ADP-heptose [K02843; EC 2.4.99.24]
LFML04_0833: peptidoglycan glycosyltransferase [K03587; EC 3.4.16.4]
LFML04_2105: NADH dehydrogenase, FAD-containing subunit [K03885; EC 1.6.5.9]
LFML04_1512: cell division protein FtsI [K05364]
LFML04_2269: membrane carboxypeptidase [K05365; EC 2.4.99.28, 3.4.16.4]
LFML04_0068: putative penicillin binding protein [K05366; EC 2.4.99.28, 3.4.16.4]
LFML04_2365: cell division protein FtsI/penicillin-binding protein 2 [K05515; EC 3.4.16.4]
LFML04_1320: cytochrome c551/c552 [K08738]
LFML04_0161: putative acid phosphatase [K21302; EC 3.1.3.64]

This pathway is Metabolic pathways - Leptospirillum ferriphilum ML-04.
KEGG pathway lfi01100

## Modules complete in this genome
Lysine biosynthesis, DAP aminotransferase pathway, aspartate => lysine (M00527)
Valine/isoleucine biosynthesis, pyruvate => valine / 2-oxobutanoate => isoleucine (M00019)
Cysteine biosynthesis, serine => cysteine (M00021)
Tryptophan biosynthesis, chorismate => tryptophan (M00023)
Ornithine biosynthesis, glutamate => ornithine (M00028)
De novo purine biosynthesis, PRPP + glutamine => IMP (M00048)
Guanine ribonucleotide biosynthesis, IMP => GDP,GTP (M00050)
Pyrimidine ribonucleotide biosynthesis, UMP => UDP/UTP,CDP/CTP (M00052)
Ectoine biosynthesis, aspartate => ectoine (M00033)
beta-Oxidation, acyl-CoA synthesis (M00086)
CMP-KDO biosynthesis, ribulose-5P => CMP-KDO (M00063)
ADP-LDmanHep biosynthesis, sedoheptulose-7P => ADP-LDmanHep (M00064)
C1-unit interconversion, prokaryotes (M00140)
Cytochrome bd ubiquinol oxidase (M00153)
NADH:quinone oxidoreductase, prokaryotes (M00144)
Pentose phosphate pathway (Pentose phosphate cycle) (M00004)
PRPP biosynthesis, ribose-5P => PRPP (M00005)
Pentose phosphate pathway, oxidative phase, glucose-6P => ribulose-5P (M00006)
NAD biosynthesis, aspartate => quinolinate => NAD (M00115)
Pentose phosphate pathway, non-oxidative phase, fructose-6P => ribose-5P (M00007)
Proline biosynthesis, glutamate => proline (M00015)
Threonine biosynthesis, aspartate => homoserine => threonine (M00018)
Coenzyme A biosynthesis, pantothenate => CoA (M00120)
Heme biosynthesis, plants and bacteria, glutamate => heme (M00121)
Biotin biosynthesis, pimeloyl-ACP/CoA => biotin (M00123)
UDP-Glc biosynthesis, Glc => UDP-Glc (M00549)
Glycine cleavage system (M00621)
Trehalose biosynthesis, D-glucose-1P => trehalose (M00565)
Biotin biosynthesis, BioW pathway, pimelate => pimeloyl-CoA => biotin (M00577)
Leucine biosynthesis, 2-oxoisovalerate => 2-oxoisocaproate (M00432)
Fatty acid biosynthesis, initiation (M00082)
Fatty acid biosynthesis, elongation (M00083)
CAM (Crassulacean acid metabolism), dark (M00168)
Phosphatidylethanolamine (PE) biosynthesis, PA => PS => PE (M00093)
Arginine biosynthesis, ornithine => arginine (M00844)
dTDP-L-Rha biosynthesis, Glc-1P => dTDP-L-Rha (M00793)
Glycogen biosynthesis, glucose-1P => glycogen/starch (M00854)
UDP-GlcNAc biosynthesis, prokaryotes, Fru-6P => UDP-GlcNAc (M00909)
Sulfur oxidation, tetrathionate intermediate (S4I) pathway, thiosulfate => sulfur + sulfate + thiosulfate (M00984)
UDP-MurNAc biosynthesis, Fru-6P => UDP-MurNAc (M00995)
GDP-DDmanHep biosynthesis, sedoheptulose-7P => GDP-DDmanHep (M01028)
PreQ1 biosynthesis, GTP => 7-Aminomethyl-7-deazaguanine (M00988)
UDP-GlcA/GalA biosynthesis, UDP-Glc => UDP-GlcA => UDP-GalA (M00999)
UDP-Galf biosynthesis, UDP-Glc => UDP-Galf (M01004)
GDP-Man biosynthesis, Fru-6P => GDP-Man (M01000)

## Related pathways
Glycolysis / Gluconeogenesis; Citrate cycle (TCA cycle); Pentose phosphate pathway; Pentose and glucuronate interconversions; Fructose and mannose metabolism; Galactose metabolism; Ascorbate and aldarate metabolism; Fatty acid biosynthesis; Fatty acid degradation; Mycolic acid biosynthesis; Ubiquinone and other terpenoid-quinone biosynthesis; Oxidative phosphorylation; Arginine biosynthesis; Purine metabolism; Pyrimidine metabolism; Alanine, aspartate and glutamate metabolism; Glycine, serine and threonine metabolism; Monobactam biosynthesis; Cysteine and methionine metabolism; Valine, leucine and isoleucine degradation; Valine, leucine and isoleucine biosynthesis; Lysine biosynthesis; Lysine degradation; Arginine and proline metabolism; Carbapenem biosynthesis; Histidine metabolism; Tyrosine metabolism; Phenylalanine metabolism; Chlorocyclohexane and chlorobenzene degradation; Benzoate degradation; Fluorobenzoate degradation; Phenylalanine, tyrosine and tryptophan biosynthesis; Novobiocin biosynthesis; beta-Alanine metabolism; Taurine and hypotaurine metabolism; Selenocompound metabolism; Cyanoamino acid metabolism; D-Amino acid metabolism; Glutathione metabolism; Starch and sucrose metabolism; Amino sugar and nucleotide sugar metabolism; Streptomycin biosynthesis; Polyketide sugar unit biosynthesis; Acarbose and validamycin biosynthesis; Lipopolysaccharide biosynthesis; O-Antigen nucleotide sugar biosynthesis; Exopolysaccharide biosynthesis; Peptidoglycan biosynthesis; Teichoic acid biosynthesis; Glycerolipid metabolism; Inositol phosphate metabolism; Glycerophospholipid metabolism; Arabinogalactan biosynthesis - Mycobacterium; Pyruvate metabolism; Toluene degradation; Chloroalkane and chloroalkene degradation; Naphthalene degradation; Glyoxylate and dicarboxylate metabolism; Nitrotoluene degradation; Propanoate metabolism; Butanoate metabolism; C5-Branched dibasic acid metabolism; One carbon pool by folate; Methane metabolism; Carbon fixation by Calvin cycle; Other carbon fixation pathways; Thiamine metabolism; Riboflavin metabolism; Vitamin B6 metabolism; Nicotinate and nicotinamide metabolism; Pantothenate and CoA biosynthesis; Biotin metabolism; Lipoic acid metabolism; Folate biosynthesis; Porphyrin metabolism; Terpenoid backbone biosynthesis; Carotenoid biosynthesis; Sesquiterpenoid and triterpenoid biosynthesis; Nitrogen metabolism; Sulfur metabolism; Biosynthesis of unsaturated fatty acids
